# O-Antigen repeat unit biosynthesis - Thermotoga petrophila RKU-1
KEGG pathway tpt00542
Organism: Thermotoga petrophila RKU-1 (Prokaryotes > Bacteria > Thermotogota > Thermotoga)
The steps and any description are KEGG's general ones. This genome's genes are matched to them by orthology.
Class: Metabolism > Glycan biosynthesis and metabolism

Genes:
- Tpet_1243: glycosyl transferase, family 4 [K02851; EC 2.7.8.33, 2.7.8.35]
